Transport [c, vm] in Saccharomyces cerevisiae S288C
Subsystem of Model Exported from COBRA Toolbox (hongzhonglu/yeast_GEM_multi_omics_analysis), a genome-scale metabolic model of Saccharomyces cerevisiae S288C. It holds 14 reactions and 1 gene.

reaction | equation | compartment | EC | gene rule | PMID
H2O transport, cytoplasm-vacuolar membrane | H2O (s_0803) <=> H2O (s_2976) | cytoplasm | - | - | -
phosphate transport, cytoplasm-vacuolar membrane | phosphate (s_1322) <=> phosphate (s_2977) | cytoplasm | - | PHO91 [YNR013C] | -
H+ transport, cytoplasm-vacuolar membrane | H+ (s_0794) <=> H+ (s_3164) | cytoplasm | - | - | -
ATP transport, cytoplasm-vacuolar membrane | ATP (s_0434) <=> ATP (s_3341) | cytoplasm | - | - | -
ADP transport, cytoplasm-vacuolar membrane | ADP (s_0394) <=> ADP (s_3342) | cytoplasm | - | - | -
carbon dioxide transport, cytoplasm-vacuolar membrane | CO2 (s_0456) <=> CO2 (s_3165) | cytoplasm | - | - | -
1-phosphatidyl-1D-myo-inositol 3,5-bisphosphate (1-16:0, 2-16:1) transport, vacuolar membrane-cytoplasm | 1-phosphatidyl-1D-myo-inositol 3,5-bisphosphate (1-16:0, 2-16:1) (s_3416) <=> 1-phosphatidyl-1D-myo-inositol 3,5-bisphosphate (1-16:0, 2-16:1) (s_3600) | cytoplasm | - | - | -
1-phosphatidyl-1D-myo-inositol 3,5-bisphosphate (1-16:1, 2-16:1) transport, vacuolar membrane-cytoplasm | 1-phosphatidyl-1D-myo-inositol 3,5-bisphosphate (1-16:1, 2-16:1) (s_3417) <=> 1-phosphatidyl-1D-myo-inositol 3,5-bisphosphate (1-16:1, 2-16:1) (s_3601) | cytoplasm | - | - | -
1-phosphatidyl-1D-myo-inositol 3,5-bisphosphate (1-18:0, 2-16:1) transport, vacuolar membrane-cytoplasm | 1-phosphatidyl-1D-myo-inositol 3,5-bisphosphate (1-18:0, 2-16:1) (s_3418) <=> 1-phosphatidyl-1D-myo-inositol 3,5-bisphosphate (1-18:0, 2-16:1) (s_3602) | cytoplasm | - | - | -
1-phosphatidyl-1D-myo-inositol 3,5-bisphosphate (1-18:1, 2-16:1) transport, vacuolar membrane-cytoplasm | 1-phosphatidyl-1D-myo-inositol 3,5-bisphosphate (1-18:1, 2-16:1) (s_3419) <=> 1-phosphatidyl-1D-myo-inositol 3,5-bisphosphate (1-18:1, 2-16:1) (s_3603) | cytoplasm | - | - | -
1-phosphatidyl-1D-myo-inositol 3,5-bisphosphate (1-16:0, 2-18:1) transport, vacuolar membrane-cytoplasm | 1-phosphatidyl-1D-myo-inositol 3,5-bisphosphate (1-16:0, 2-18:1) (s_3420) <=> 1-phosphatidyl-1D-myo-inositol 3,5-bisphosphate (1-16:0, 2-18:1) (s_3604) | cytoplasm | - | - | -
1-phosphatidyl-1D-myo-inositol 3,5-bisphosphate (1-16:1, 2-18:1) transport, vacuolar membrane-cytoplasm | 1-phosphatidyl-1D-myo-inositol 3,5-bisphosphate (1-16:1, 2-18:1) (s_3421) <=> 1-phosphatidyl-1D-myo-inositol 3,5-bisphosphate (1-16:1, 2-18:1) (s_3605) | cytoplasm | - | - | -
1-phosphatidyl-1D-myo-inositol 3,5-bisphosphate (1-18:0, 2-18:1) transport, vacuolar membrane-cytoplasm | 1-phosphatidyl-1D-myo-inositol 3,5-bisphosphate (1-18:0, 2-18:1) (s_3422) <=> 1-phosphatidyl-1D-myo-inositol 3,5-bisphosphate (1-18:0, 2-18:1) (s_3606) | cytoplasm | - | - | -
1-phosphatidyl-1D-myo-inositol 3,5-bisphosphate (1-18:1, 2-18:1) transport, vacuolar membrane-cytoplasm | 1-phosphatidyl-1D-myo-inositol 3,5-bisphosphate (1-18:1, 2-18:1) (s_3423) <=> 1-phosphatidyl-1D-myo-inositol 3,5-bisphosphate (1-18:1, 2-18:1) (s_3607) | cytoplasm | - | - | -